Dioxin degradation in Haemophilus somnus (strain 2336)
Subsystem of Path2Models BMID000000141203, a genome-scale metabolic model of Haemophilus somnus (strain 2336). It holds 1 reaction.
The model assigns no subsystems; reactions are grouped by the KEGG pathway of their KEGG reaction, so a group may be only a fragment of its pathway. Arrows are two-way because the pipeline did not curate directions.

- H(+) + NADH(2-) + acetyl-CoA(4-) ⇌ CoA + acetaldehyde + NAD(+) in the intracellular. acetaldehyde:NAD+ oxidoreductase (CoA-acetylating) (EC 1.2.1.10), no gene assigned. KEGG R00228.